# Lipoic acid metabolism - Microbacterium sp. A8/3-1
KEGG pathway mian00785
Organism: Microbacterium sp. A8/3-1 (Prokaryotes > Bacteria > Actinomycetota > Microbacterium)
Projected from a reference pathway through KEGG orthologs, so not all of it need apply to this organism.
Only part of this genome's gene assignments is listed here.
Class: Metabolism > Metabolism of cofactors and vitamins

[Reactions]
  Enzyme N6-(dihydrolipoyl)lysine <=> Enzyme N6-(lipoyl)lysine. Enzyme N6-(dihydrolipoyl)lysine + NAD+ <=> Enzyme N6-(lipoyl)lysine + NADH + H+ (R07618, EC 1.8.1.4). Catalysed by dihydrolipoyl dehydrogenase: lpdA (ABS642_01650), lpdA (ABS642_03190).
  Dihydrolipoylprotein <=> Lipoylprotein. Dihydrolipoylprotein + NAD+ <=> Lipoylprotein + NADH + H+ (R03815, EC 1.8.1.4). Catalysed by dihydrolipoyl dehydrogenase: lpdA.
